Ubiquinone and other terpenoid-quinone biosynthesis in Klebsiella aerogenes
Subsystem of Enterobacter aerogenes (ChildrenGutMicrobialGEMs), a genome-scale metabolic model of Klebsiella aerogenes. It holds 15 reactions.

- Chorismate <-> Isochorismate in the cyrosol. Chorismate hydroxymutase (EC 5.4.4.2), no gene assigned.
- H+ + Isochorismate + 2-Oxoglutarate -> CO2 + 2-Succinyl-5-enolpyruvyl-6-hydroxy-3-cyclohexene-1-carboxylate in the cyrosol. 2-succinyl-5-enolpyruvyl-6-hydroxy-3-cyclohexene-1-carboxylate (EC 2.2.1.9), no gene assigned.
- 2-Succinyl-5-enolpyruvyl-6-hydroxy-3-cyclohexene-1-carboxylate -> Pyruvate + SHCHC in the cyrosol. 2-succinyl-6-hydroxy-2,4-cyclohexadiene-1-carboxylate synthase (EC 4.2.99.20), encoded by unknown gene.
- SHCHC -> H2O + Succinylbenzoate in the cyrosol. O-succinylbenzoate-CoA synthase (EC 4.2.1.-), no gene assigned.
- H+ + ATP + CoA + Succinylbenzoate -> PPi + AMP + Succinylbenzoyl-CoA in the cyrosol. O-Succinylbenzoate:CoA ligase (AMP-forming) (EC 6.2.1.26), no gene assigned.
- H+ + Succinylbenzoyl-CoA -> H2O + 1,4-Dihydroxy-2-naphthoyl-CoA in the cyrosol. rxn05024 (EC 4.1.3.36), no gene assigned.
- 2-Oxoglutarate + L-Tyrosine <-> L-Glutamate + p-hydroxyphenylpyruvate in the cyrosol. L-Tyrosine:2-oxoglutarate aminotransferase (EC 2.6.1.1), no gene assigned.
- Chorismate -> Pyruvate + 4-Hydroxybenzoate in the cyrosol. chorismate pyruvate-lyase (4-hydroxybenzoate-forming) (EC 4.1.3.40), no gene assigned.
- Farnesylfarnesylgeraniol + 4-Hydroxybenzoate -> PPi + 3-Octaprenyl-4-hydroxybenzoate in the cyrosol. Hydroxybenzoate octaprenyltransferase (EC 2.5.1.-), no gene assigned.
- H+ + 3-Octaprenyl-4-hydroxybenzoate -> CO2 + 2-Octaprenylphenol in the cyrosol. Octaprenyl-hydroxybenzoate decarboxylase (EC 4.1.1.-), no gene assigned.
- H+ + NADPH + O2 + 2-Octaprenylphenol -> H2O + NADP + 2-Octaprenyl-6-hydroxyphenol in the cyrosol. rxn03394 (EC 1.14.13.-), no gene assigned.
- S-Adenosyl-L-methionine + 2-Octaprenyl-6-hydroxyphenol <-> H+ + S-Adenosyl-homocysteine + 2-Octaprenyl-6-methoxyphenol in the cyrosol. 2-octaprenyl-6-hydroxyphenol methylase (EC 2.1.1.222), no gene assigned.
- 2-Octaprenyl-3-methyl-5-hydroxy-6-methoxy-1,4-benzoquinone + S-Adenosyl-L-methionine <-> Ubiquinone-8 + S-Adenosyl-homocysteine in the cyrosol. 3-demethylubiquinone-9 3-o-methyltransferase (EC 2.1.1.64), no gene assigned.
- S-Adenosyl-L-methionine + 2-Octaprenyl-6-methoxy-1,4-benzoquinone -> H+ + 2-Octaprenyl-3-methyl-6-methoxy-1,4-benzoquinone + S-Adenosyl-homocysteine in the cyrosol. rxn03397 (EC 2.1.1.-), encoded by unknown gene.
- NADPH + O2 + 2-Octaprenyl-3-methyl-6-methoxy-1,4-benzoquinone -> H2O + NADP + 2-Octaprenyl-3-methyl-5-hydroxy-6-methoxy-1,4-benzoquinone in the cyrosol. 2-Octaprenyl-3-methyl-6-methoxy-1,4-benzoquinone ,NADPH2:oxygen (EC 1.14.13.-), no gene assigned.